AGORA2 Escherichia coli HM26: Tryptophan metabolism
Organism: Escherichia coli HM26
18 reactions and 29 genes.

reaction | equation | compartment | EC | gene rule | PMID
5HLTDL: 5-Hydroxy-L-Tryptophan Decarboxy-Lyase | 5-hydroxy-L-tryptophan + H+ => CO2 + Serotonin | cytosol | 4.1.1.28 | HM26_RS20825 or WP_001005579.1 | -
5HXKYNDCL: 5-Hydroxykynurenamine Decarboxy-Lyase | 5-hydroxykynurenine + H+ => 5-Hydroxykynurenamine + CO2 | cytosol | 4.1.1.28 | HM26_RS20825 or WP_001005579.1 | -
ACACT1r: Acetyl Coenzyme A C-Acetyltransferase | 2 Acetyl-CoA <=> Acetoacetyl-CoA + CoA | cytosol | 2.3.1.9 | (HM26_RS04940 or WP_000531924.1 or HM26_RS14005 or HM26_RS06595 or WP_001596368.1) or (WP_000786525.1 or HM26_RS10775 or HM26_RS06595 or HM26_RS14005 or WP_000656041.1 or HM26_RS04940) | -
ANS: anthranilate synthase | chorismate + L-glutamine => anthranilate + L-glutamate + H+ + Pyruvate | cytosol | 4.1.3.27 | 1308540.3.3181_2_5.peg or 1308540.3.3182_1.peg or 1308540.3.708_1.peg | -
ANPRT: anthranilate phosphoribosyltransferase | anthranilate + 5-Phospho-alpha-D-ribose 1-diphosphate => Diphosphate + N-(5-Phospho-D-ribosyl)anthranilate | cytosol | 2.4.2.18 | 1308540.3.3181_2_5.peg | -
PRAI: phosphoribosylanthranilate isomerase | N-(5-Phospho-D-ribosyl)anthranilate <=> 1-(2-Carboxyphenylamino)-1-deoxy-D-ribulose 5-phosphate | cytosol | 5.3.1.24 | 1308540.3.3180_9_6.peg | -
IGPS: indole-3-glycerol-phosphate synthase | 1-(2-Carboxyphenylamino)-1-deoxy-D-ribulose 5-phosphate + H+ => C-(3-Indolyl)-glycerol 3-phosphate + CO2 + H2O | cytosol | 4.1.1.48 | 1308540.3.3180_9_6.peg | -
TRPS1: tryptophan synthase (indoleglycerol phosphate) | C-(3-Indolyl)-glycerol 3-phosphate + L-serine => Glyceraldehyde 3-phosphate + H2O + L-tryptophan | cytosol | 4.2.1.20 | 1308540.3.3178_10.peg or 1308540.3.3179_11.peg | -
TRPS3r: (1S,2R)-1-C-(indol-3-yl)glycerol 3-phosphate | C-(3-Indolyl)-glycerol 3-phosphate <=> Glyceraldehyde 3-phosphate + Indole | cytosol | 4.2.1.20 | (HM26_RS16155 and HM26_RS16150) or HM26_RS18725 | -
TRPS2: tryptophan synthase (indole) | Indole + L-serine => H2O + L-tryptophan | cytosol | 4.2.1.122, 4.2.1.20 | (HM26_RS16150 and HM26_RS16155) or HM26_RS18725 | -
LTDCL: L-Tryptophan Decarboxy-Lyase | H+ + L-tryptophan => CO2 + Tryptamine | cytosol | 4.1.1.28 | WP_001005579.1 or HM26_RS20825 | -
L_TRPCOO: Tryptophan 2-monooxygenase | O2 + L-tryptophan => CO2 + H2O + Indole-3-acetamide | cytosol | 1.13.12.3 | - | -
TRPAS2i: Tryptophanase (L-tryptophan) irreversible | H2O + L-tryptophan => Indole + Ammonium + Pyruvate | cytosol | - | - | -
ANS2: anthranilate synthase 2 | chorismate + Ammonium => anthranilate + H2O + H+ + Pyruvate | cytosol | 4.1.3.27 | (HM26_RS16165 and HM26_RS16170) or (HM26_RS18555 or WP_000052204.1) | -
FEDHPNTOR: 5-(2-Formylethyl)-4,6-dihydroxypicolinate: NADP+ Oxidoreductase | 5-(beta-Formylethyl)-4,6-dihydroxypicolinate + H2O + NADP+ <=> 5-(beta-Carboxyethyl)-4,6-dihydroxypicolinate + 2 H+ + NADPH | cytosol | - | WP_001289165.1 or WP_000799961.1 or HM26_RS09660 | -
FEDHPOR: 5-(2-Formylethyl)-4,6-dihydroxypicolinate: NAD+ Oxidoreductase | 5-(beta-Formylethyl)-4,6-dihydroxypicolinate + H2O + NAD+ <=> 5-(beta-Carboxyethyl)-4,6-dihydroxypicolinate + 2 H+ + NADH | cytosol | - | HM26_RS09660 or WP_001289165.1 or WP_000799961.1 | -
HMR_4227: Catalase | 2 3-hydroxyanthranilate + 4 O2 => Cinnavalininate + 2 Hydrogen peroxide + 4 H+ + 2 superoxide | cytosol | 1.11.1.6 | HM26_RS20890 or HM26_RS03190 | -
PCLAD: Picolinic Acid Decarboxylase | cis,cis-2-amino-3-(3-oxoprop-1-enyl)but-2-enedioate + H+ => 2-aminomuconate 6-semialdehyde(1-) + CO2 | cytosol | 4.1.1.45 | WP_001551762.1 | -

Genes: HM26_RS20825, WP_001005579.1, HM26_RS04940, WP_000531924.1, HM26_RS14005, HM26_RS06595, WP_001596368.1, WP_000786525.1, HM26_RS10775, WP_000656041.1, 1308540.3.3181_2_5.peg, 1308540.3.3182_1.peg, 1308540.3.708_1.peg, HM26_RS16165, HM26_RS16170, HM26_RS18555, WP_000052204.1, WP_001289165.1, WP_000799961.1, HM26_RS09660, HM26_RS20890, HM26_RS03190, 1308540.3.3180_9_6.peg, WP_001551762.1, 1308540.3.3178_10.peg, 1308540.3.3179_11.peg, HM26_RS16150, HM26_RS16155, HM26_RS18725